# Nitrogen cycle - Plautia stali symbiont
KEGG pathway psts01310
Organism: Plautia stali symbiont (Prokaryotes > Bacteria > Enterobacteria > unclassified Enterobacteriaceae)
Derived from the reference map by orthology, which does not show that the pathway is active here.
Only part of this genome's gene assignments is listed here.
Class: Pathway map

[Reactions]
- Nitrite => Ammonia. Ammonia + 3 NAD+ + 2 H2O <=> Nitrite + 3 NADH + 3 H+ (R00787, EC 1.7.1.15). Catalysed by nitrite reductase (NADH) large subunit: nirb3 (E05_41160); nitrite reductase (NADH) small subunit: E05_41190.
